One subsystem of Listeria_monocytogenes_Finland_1988 (opencobra/cobratoolbox), a genome-scale metabolic model of Listeria monocytogenes: 8 reactions and 10 genes.

- D-Fructose 1-phosphate <=> D-Glyceraldehyde + Dihydroxyacetone phosphate in the cytosol. D-Fructose 1-phosphate D-glyceraldehyde-3-phosphate-lyase (EC 4.1.2.13), encoded by 393127.9.peg.2156 or 393127.9.peg.2525.
- L-Rhamnulose 1-phosphate <=> Dihydroxyacetone phosphate + (S)-lactaldehyde in the cytosol. Rhamnulose-1-phosphate aldolase (EC 4.1.2.19), encoded by 393127.9.peg.2809.
- ATP + D-Fructose => H+ + ADP + D-Fructose 6-phosphate in the cytosol. hexokinase (D-fructose:ATP) (EC 2.7.1.1, 2.7.1.4), encoded by 393127.9.peg.823 or 393127.9.peg.781.
- D-Mannose 6-phosphate <=> D-Fructose 6-phosphate in the cytosol. mannose-6-phosphate isomerase (EC 5.3.1.8), encoded by 393127.9.peg.2133.
- NAD+ + D-Sorbitol 6-phosphate <=> H+ + NADH + D-Fructose 6-phosphate in the cytosol. sorbitol-6-phosphate dehydrogenase (EC 1.1.1.140), encoded by 393127.9.peg.549.
- D-Mannose 1-phosphate <=> D-Mannose 6-phosphate in the cytosol. phosphomannomutase (EC 5.4.2.8), encoded by 393127.9.peg.2438.
- L-Rhamnose <=> L-Rhamnulose in the cytosol. L-rhamnose isomerase (EC 5.3.1.14), encoded by 393127.9.peg.2810.
- ATP + L-Rhamnulose => H+ + ADP + L-Rhamnulose 1-phosphate in the cytosol. rhamnulokinase (EC 2.7.1.5), encoded by 393127.9.peg.2811.

Subsystem: Fructose and mannose metabolism